43771.9 (emmamglass/Bacterial_Pathogens_GENRE_Database): fatty acid beta-oxidation II (peroxisome)
Organism: Corynebacterium urealyticum
3 reactions and 8 genes.
The model file names no subsystems; reactions are grouped by the subsystem or pathway that their identifiers have in BiGG, VMH, KEGG or MetaCyc, so a group may be only a fragment of its pathway.
The model names genes by KEGG entries, such as elm:ELI_0540. These are probably homologs, not this organism's own genes.

1. Acyl-Coa Oxidase (rxn35693_c), EC 1.3.3.6
   Hexanoyl-CoA + O2 → H2O2 + (2E)-Hexenoyl-CoA  (cytosol)
   Genes: elm:ELI_0540 or rca:Rcas_1889 or gta:BCM27_19030 or fre:Franean1_4497 or cur:cu1845 or cur:cu1753 or cur:cu1687 or fnu:FN1424

2. Acyl-Coa Oxidase (rxn35692_c), EC 1.3.3.6
   Myristoyl-CoA + O2 → H2O2 + (2E)-Tetradecenoyl-CoA  (cytosol)
   Genes: rca:Rcas_1889 or gta:BCM27_19030 or fre:Franean1_4497 or cur:cu1845 or cur:cu1753 or cur:cu1687

3. Acyl-Coa Oxidase (rxn35691_c), EC 1.3.3.6
   O2 + Palmitoyl-CoA → H2O2 + (2E)-Hexadecenoyl-CoA  (cytosol)
   Genes: rca:Rcas_1889 or gta:BCM27_19030 or fre:Franean1_4497 or cur:cu1845 or cur:cu1753 or cur:cu1687

Genes: elm:ELI_0540, rca:Rcas_1889, gta:BCM27_19030, fre:Franean1_4497, cur:cu1845, cur:cu1753, cur:cu1687, fnu:FN1424